Arginine and proline metabolism in Akkermansia muciniphila 2 (metagenomic species pangenome msp_0070)
Subsystem of Gut microbiome atlas model msp_0070, a genome-scale metabolic model of Akkermansia muciniphila 2 (metagenomic species pangenome msp_0070). It holds 31 reactions.
The model file names no subsystems; reactions are grouped by the subsystem or pathway that their identifiers have in BiGG, VMH, KEGG or MetaCyc, so a group may be only a fragment of its pathway.

1. Urea-1-carboxylate amidohydrolase, EC 3.5.1.54
   H2O + 3 H+ + Allophanate → 2 CO2 + 2 NH3  (cytosol)

2. L-Glutamate 5-semialdehyde:NAD+ oxidoreductase, EC 1.5.1.12
   H2O + NAD + L-Glutamate5-semialdehyde → NADH + L-Glutamate + 2 H+  (cytosol)

3. ATP:L-glutamate 5-phosphotransferase, EC 2.7.2.11
   ATP + L-Glutamate + H+ ⇌ ADP + L-Glutamyl 5-phosphate  (cytosol)

4. L-Glutamate-5-semialdehyde:NADP+ 5-oxidoreductase (phosphorylationg), EC 1.2.1.41
   NADP + Phosphate + L-Glutamate5-semialdehyde ⇌ NADPH + L-Glutamyl 5-phosphate  (cytosol)

5. Acetyl-CoA:L-glutamate N-acetyltransferase, EC 2.3.1.1
   Acetyl-CoA + L-Glutamate → CoA + H+ + N-Acetyl-L-glutamate  (cytosol)

6. N2-Acetyl-L-ornithine:L-glutamate N-acetyltransferase, EC 2.3.1.35
   L-Glutamate + N-Acetylornithine ⇌ Ornithine + N-Acetyl-L-glutamate  (cytosol)

7. L-Ornithine ammonia-lyase(cyclizing), EC 4.3.1.12
   Ornithine → NH3 + H+ + L-Proline  (cytosol)

8. L-Proline:NAD+ 5-oxidoreductase, EC 1.5.1.2
   NAD + L-Proline ⇌ NADH + H+ + 1-Pyrroline-5-carboxylate  (cytosol)

9. L-Proline:NADP+ 5-oxidoreductase, EC 1.5.1.2
   NADP + L-Proline ⇌ NADPH + H+ + 1-Pyrroline-5-carboxylate  (cytosol)

10. Carbamoyl-phosphate:L-ornithine carbamoyltransferase, EC 2.1.3.3
   Ornithine + Carbamoylphosphate → Phosphate + 2 H+ + Citrulline  (cytosol)

11. L-Arginine,NADPH:oxygen oxidoreductase (nitric-oxide-forming), EC 1.14.13.39
   3 NADPH + 4 O2 + 2 L-Arginine + 3 H+ ⇌ 4 H2O + 3 NADP + 2 Citrulline + 2 NO  (cytosol)

12. ATP:N-acetyl-L-glutamate 5-phosphotransferase, EC 2.7.2.8
   ATP + H+ + N-Acetyl-L-glutamate ⇌ ADP + n-acetylglutamyl-phosphate  (cytosol)

13. N-Acetyl-L-glutamate-5-semialdehyde:NADP+ 5-oxidoreductase, EC 1.2.1.38
   NADP + Phosphate + 2-Acetamido-5-oxopentanoate ⇌ NADPH + n-acetylglutamyl-phosphate  (cytosol)

14. N2-Acetyl-L-ornithine:2-oxoglutarate aminotransferase, EC 2.6.1.11
   2-Oxoglutarate + N-Acetylornithine ⇌ L-Glutamate + 2-Acetamido-5-oxopentanoate  (cytosol)

15. L-Arginine iminohydrolase, EC 3.5.3.6
   H2O + L-Arginine → NH3 + Citrulline  (cytosol)

16. L-Arginine carboxy-lyase, EC 4.1.1.19
   L-Arginine + H+ → CO2 + Agmatine  (cytosol)

17. Agmatine iminohydrolase, EC 3.5.3.12
   H2O + Agmatine → NH3 + N-Carbamoylputrescine  (cytosol)

18. N-Carbamoylputrescine amidohydrolase, EC 3.5.1.53
   H2O + 2 H+ + N-Carbamoylputrescine → CO2 + NH3 + Putrescine  (cytosol)

19. putrescine:pyruvate aminotransferase, EC 2.6.1.-
   Pyruvate + Putrescine ⇌ L-Alanine + 4-Aminobutanal  (cytosol)

20. 4-Aminobutyraldehyde:NAD+ oxidoreductase, EC 1.2.1.3
   H2O + NADP + 4-Aminobutanal → NADPH + 2 H+ + GABA  (cytosol)

21. alpha-Aminobutyryl histidine hydrolase, EC 3.4.13.3
   H2O + Homocarnosine ⇌ L-Histidine + GABA  (cytosol)

22. 4-aminobutanal:NAD+ 1-oxidoreductase, EC 1.2.1.19, 1.2.1.3
   H2O + NAD + 4-Aminobutanal → NADH + 2 H+ + GABA  (cytosol)

23. N2-Acetyl-L-ornithine amidohydrolase, EC 3.5.1.14, 3.5.1.16
   H2O + N-Acetylornithine → Acetate + Ornithine  (cytosol)

24. Creatinine amidohydrolase, EC 3.5.2.10
   H2O + Creatinine → Creatine  (cytosol)

25. trans-4-Hydroxy-L-proline:NAD+ 5-oxidoreductase, EC 1.5.1.2, 1.5.1.12
   NAD + trans-4-Hydroxy-L-proline ⇌ NADH + H+ + 3-Hydroxy-L-1-pyrroline-5-carboxylate  (cytosol)

26. trans-4-Hydroxy-L-proline:NADP+ 5-oxidoreductase, EC 1.5.1.2, 1.5.1.12
   NADP + trans-4-Hydroxy-L-proline ⇌ NADPH + H+ + 3-Hydroxy-L-1-pyrroline-5-carboxylate  (cytosol)

27. N4-Acetylaminobutanal:NAD+ oxidoreductase, EC 1.2.1.3
   H2O + NAD + N4-Acetylaminobutanal → NADH + 2 H+ + 4-Acetamidobutanoate  (cytosol)

28. L-erythro-4-Hydroxyglutamate:NAD+ oxidoreductase, EC 1.5.1.12, 1.5.99.8
   H2O + NAD + L-4-Hydroxyglutamatesemialdehyde → NADH + 2 H+ + 4-Hydroxy-L-glutamate  (cytosol)

29. L-1-Pyrroline-3-hydroxy-5-carboxylate:NAD+ oxidoreductase, EC 1.5.1.12
   NADH + H+ + 4-Hydroxy-L-glutamate → 2 H2O + NAD + 3-Hydroxy-L-1-pyrroline-5-carboxylate  (cytosol)

30. L-1-Pyrroline-3-hydroxy-5-carboxylate:NADP+ oxidoreductase, EC 1.5.1.12
   NADPH + H+ + 4-Hydroxy-L-glutamate → 2 H2O + NADP + 3-Hydroxy-L-1-pyrroline-5-carboxylate  (cytosol)

31. D-Aspartate:2-oxoglutarate aminotransferase, EC 2.6.1.21
   D-Aspartate + 4-Hydroxy-2-oxoglutarate ⇌ Oxaloacetate + 4-Hydroxy-L-glutamate  (cytosol)